Degradation of aromatic compounds - Xanthomonas campestris pv. campestris B100
KEGG pathway xca01220
Organism: Xanthomonas campestris pv. campestris B100 (Prokaryotes > Bacteria > other Gammaproteobacteria > Xanthomonas)
Genes are placed on KEGG's reference pathway by orthology. The organism may not use every step.
Class: Pathway map

Microorganisms are known to be capable of degrading diverse chemical substances including man-made chemicals in the environment that are mostly aromatic compounds. This diagram illustrates combination patterns of reaction modules for biodegradation of aromatic compounds, consisting of three main types of ring dihydroxylation modules, followed by meta- or ortho-cleavage modules, together with an optional preprocessing module for converting methyl group to carboxyl group on the aromatic ring.

## Reactions
  2-Hydroxy-2,4-pentadienoate => 4-Hydroxy-2-oxopentanoate. 2-Hydroxy-2,4-pentadienoate + H2O <=> 4-Hydroxy-2-oxopentanoate (R02601, EC 4.2.1.80). Catalysed by 2-keto-4-pentenoate hydratase: mhpD (xcc-b100_0162).
  trans-Cinnamate => cis-3-(3-Carboxyethenyl)-3,5-cyclohexadiene-1,2-diol. trans-Cinnamate + Oxygen + NADH + H+ <=> cis-3-(3-Carboxyethenyl)-3,5-cyclohexadiene-1,2-diol + NAD+ (R06783, EC 1.14.12.19). Catalysed by 3-phenylpropionate/trans-cinnamate dioxygenase ferredoxin component: xcc-b100_1390.
  p-Tolualdehyde => Toluate. p-Tolualdehyde + NADP+ + H2O <=> Toluate + NADPH + H+ (R05289, EC 1.2.1.28). Catalysed by benzaldehyde dehydrogenase (NAD): xcc-b100_0380.
  2-Methylbenzaldehyde => o-Toluate. 2-Methylbenzaldehyde + NADP+ + H2O <=> o-Toluate + NADPH + H+ (R05663, EC 1.2.1.28). Catalysed by benzaldehyde dehydrogenase (NAD): xcc-b100_0380.
  3-Methylbenzaldehyde => m-Methylbenzoate. 3-Methylbenzaldehyde + NADP+ + H2O <=> m-Methylbenzoate + NADPH + H+ (R05664, EC 1.2.1.28). Catalysed by benzaldehyde dehydrogenase (NAD): xcc-b100_0380.
  2-Oxo-2,3-dihydrofuran-5-acetate => 3-Oxoadipate. 2-Oxo-2,3-dihydrofuran-5-acetate + H2O <=> 3-Oxoadipate (R02991, EC 3.1.1.24). Catalysed by 3-oxoadipate enol-lactonase: pcaD (xcc-b100_0396).
  Benzaldehyde => Benzoate. Benzaldehyde + NAD+ + H2O <=> Benzoate + NADH + H+ (R01419, EC 1.2.1.28). Catalysed by benzaldehyde dehydrogenase (NAD): xcc-b100_0380.
  3,4-Dihydroxybenzoate => 3-Carboxy-cis,cis-muconate. 3,4-Dihydroxybenzoate + Oxygen <=> 3-Carboxy-cis,cis-muconate (R01631, EC 1.13.11.3). Catalysed by protocatechuate 3,4-dioxygenase, alpha subunit: pcaG (xcc-b100_0394); protocatechuate 3,4-dioxygenase, beta subunit: pcaH (xcc-b100_0393).
  3-Carboxy-cis,cis-muconate => 2-Carboxy-2,5-dihydro-5-oxofuran-2-acetate. 2-Carboxy-2,5-dihydro-5-oxofuran-2-acetate <=> 3-Carboxy-cis,cis-muconate (R03307, EC 5.5.1.2). Catalysed by 3-carboxy-cis,cis-muconate cycloisomerase: pcaB (xcc-b100_0395).
  2-Carboxy-2,5-dihydro-5-oxofuran-2-acetate => 2-Oxo-2,3-dihydrofuran-5-acetate. 2-Carboxy-2,5-dihydro-5-oxofuran-2-acetate <=> 2-Oxo-2,3-dihydrofuran-5-acetate + CO2 (R03470, EC 4.1.1.44). Catalysed by 4-carboxymuconolactone decarboxylase: pcaC (xcc-b100_0397).
  4-Hydroxybenzoate => 3,4-Dihydroxybenzoate. 4-Hydroxybenzoate + Oxygen + NADPH + H+ <=> 3,4-Dihydroxybenzoate + NADP+ + H2O (R01298, EC 1.14.13.2). Catalysed by p-hydroxybenzoate 3-monooxygenase: xcc-b100_0382.
  3-Hydroxybenzaldehyde => 3-Hydroxybenzoate. 3-Hydroxybenzaldehyde + NAD+ + H2O <=> 3-Hydroxybenzoate + NADH + H+ (R07667, EC 1.2.1.28). Catalysed by benzaldehyde dehydrogenase (NAD): xcc-b100_0380.
  epsilon-Caprolactone => 6-Hydroxyhexanoic acid. epsilon-Caprolactone + H2O <=> 6-Hydroxyhexanoic acid (R03751, EC 3.1.1.17, 3.1.1.83). Catalysed by gluconolactonase: gnl1 (xcc-b100_0569), gnl2 (xcc-b100_3539), gnl3 (xcc-b100_4320); epsilon-lactone hydrolase: aes (xcc-b100_0088).
  (4R,7R)-4-Isopropenyl-7-methyl-2-oxo-oxepanone => (3R)-6-Hydroxy-3-isopropenyl-heptanoate. (4R,7R)-4-Isopropenyl-7-methyl-2-oxo-oxepanone + H2O <=> (3R)-6-Hydroxy-3-isopropenyl-heptanoate (R06390, EC 3.1.1.83). Catalysed by epsilon-lactone hydrolase: aes.
  Phenylpropanoate => cis-3-(Carboxy-ethyl)-3,5-cyclo-hexadiene-1,2-diol. Phenylpropanoate + Oxygen + NADH + H+ <=> cis-3-(Carboxy-ethyl)-3,5-cyclo-hexadiene-1,2-diol + NAD+ (R06782, EC 1.14.12.19). Catalysed by 3-phenylpropionate/trans-cinnamate dioxygenase ferredoxin component: xcc-b100_1390.
  1-Hydroxymethylnaphthalene => 1-Naphthaldehyde. 1-Hydroxymethylnaphthalene + NAD+ <=> 1-Naphthaldehyde + NADH + H+ (R06917, EC 1.1.1.1). Catalysed by S-(hydroxymethyl)glutathione dehydrogenase / alcohol dehydrogenase: adh (xcc-b100_0720), xcc-b100_0810.
  (2-Naphthyl)methanol => 2-Naphthaldehyde. (2-Naphthyl)methanol + NAD+ <=> 2-Naphthaldehyde + NADH + H+ (R06927, EC 1.1.1.1). Catalysed by S-(hydroxymethyl)glutathione dehydrogenase / alcohol dehydrogenase: adh, xcc-b100_0810.
